A KEGG organism pathway
Organism: Mesorhizobium sp. Pch-S (Prokaryotes > Bacteria > Alphaproteobacteria > Mesorhizobium)
Derived from the reference map by orthology, which does not show that the pathway is active here.

Reaction sequence 1
(1) beta-D-Glucose 6-phosphate => D-Glucono-1,5-lactone 6-phosphate. beta-D-Glucose 6-phosphate + NADP+ <=> D-Glucono-1,5-lactone 6-phosphate + NADPH + H+ (R02736, EC 1.1.1.363, 1.1.1.49). Catalysed by glucose-6-phosphate 1-dehydrogenase: zwf (C1M53_05340), zwf (C1M53_09180). Alternatively: beta-D-Glucose 6-phosphate + NAD+ <=> D-Glucono-1,5-lactone 6-phosphate + NADH + H+ (R10907, EC 1.1.1.363). Catalysed by glucose-6-phosphate 1-dehydrogenase: zwf.
(2) D-Glucono-1,5-lactone 6-phosphate => 6-Phospho-D-gluconate. D-Glucono-1,5-lactone 6-phosphate + H2O <=> 6-Phospho-D-gluconate (R02035, EC 3.1.1.31). Catalysed by 6-phosphogluconolactonase: pgl (C1M53_05345).
(3) 6-Phospho-D-gluconate => D-Ribulose 5-phosphate. 6-Phospho-D-gluconate + NADP+ <=> D-Ribulose 5-phosphate + CO2 + NADPH + H+ (R01528, EC 1.1.1.44). Catalysed by 6-phosphogluconate dehydrogenase: gnd (C1M53_09185), C1M53_16675. Alternatively: 6-Phospho-D-gluconate + NAD+ <=> D-Ribulose 5-phosphate + CO2 + NADH + H+ (R10221, EC 1.1.1.343). Catalysed by 6-phosphogluconate dehydrogenase: gnd, C1M53_16675.
(4) D-Ribulose 5-phosphate <=> D-Xylulose 5-phosphate (R01529, EC 5.1.3.1). Catalysed by ribulose-phosphate 3-epimerase: C1M53_10675.
(5) From the product of step 3: D-Ribulose 5-phosphate <=> D-Ribose 5-phosphate. D-Ribose 5-phosphate <=> D-Ribulose 5-phosphate (R01056, EC 5.3.1.6). Catalysed by ribose 5-phosphate isomerase A: C1M53_28570.
(6) D-Ribose 5-phosphate + D-Xylulose 5-phosphate <=> Sedoheptulose 7-phosphate + D-Glyceraldehyde 3-phosphate. Sedoheptulose 7-phosphate + D-Glyceraldehyde 3-phosphate <=> D-Ribose 5-phosphate + D-Xylulose 5-phosphate (R01641, EC 2.2.1.1). Catalysed by transketolase: tkt (C1M53_14620).
(7) Sedoheptulose 7-phosphate + D-Glyceraldehyde 3-phosphate <=> D-Erythrose 4-phosphate + D-Fructose 6-phosphate (R08575, EC 2.2.1.2). Catalysed by transaldolase: fsa (C1M53_07670), fsa (C1M53_12735).
(8) D-Erythrose 4-phosphate + D-Xylulose 5-phosphate <=> D-Fructose 6-phosphate + D-Glyceraldehyde 3-phosphate. D-Fructose 6-phosphate + D-Glyceraldehyde 3-phosphate <=> D-Erythrose 4-phosphate + D-Xylulose 5-phosphate (R01067, EC 2.2.1.1). Catalysed by transketolase: tkt.
(9) D-Fructose 6-phosphate <=> alpha-D-Glucose 6-phosphate. alpha-D-Glucose 6-phosphate <=> D-Fructose 6-phosphate (R13199, EC 5.3.1.9). Catalysed by glucose-6-phosphate isomerase: C1M53_09200.
(10) alpha-D-Glucose 6-phosphate <=> beta-D-Glucose 6-phosphate (R02739, EC 5.3.1.9). Catalysed by glucose-6-phosphate isomerase: C1M53_09200.

Reaction sequence 2
(1) alpha-D-Glucose => alpha-D-Glucose 6-phosphate. ATP + alpha-D-Glucose <=> ADP + alpha-D-Glucose 6-phosphate (R01786, EC 2.7.1.2). Catalysed by glucokinase: C1M53_10475.
(2) alpha-D-Glucose 6-phosphate <=> D-Fructose 6-phosphate. Reaction R13199 (C1M53_09200), as in step 9 of reaction sequence 1.
(3) D-Fructose 6-phosphate => D-Fructose 1,6-bisphosphate. ATP + D-Fructose 6-phosphate <=> ADP + D-Fructose 1,6-bisphosphate (R00756, EC 2.7.1.11). Catalysed by ATP-dependent phosphofructokinase / diphosphate-dependent phosphofructokinase: C1M53_03050.
(4) D-Fructose 1,6-bisphosphate <=> Glycerone phosphate + D-Glyceraldehyde 3-phosphate (R01068, EC 4.1.2.13). Catalysed by fructose-bisphosphate aldolase, class I: C1M53_14595.
(5) Glycerone phosphate <=> D-Glyceraldehyde 3-phosphate. D-Glyceraldehyde 3-phosphate <=> Glycerone phosphate (R01015, EC 5.3.1.1). Catalysed by triosephosphate isomerase (TIM): C1M53_27110.
(6) D-Glyceraldehyde 3-phosphate <=> 3-Phospho-D-glyceroyl phosphate. D-Glyceraldehyde 3-phosphate + Orthophosphate + NAD+ <=> 3-Phospho-D-glyceroyl phosphate + NADH + H+ (R01061, EC 1.2.1.12). Catalysed by glyceraldehyde 3-phosphate dehydrogenase (phosphorylating): gap (C1M53_14615).
(7) 3-Phospho-D-glyceroyl phosphate <=> 3-Phospho-D-glycerate. ATP + 3-Phospho-D-glycerate <=> ADP + 3-Phospho-D-glyceroyl phosphate (R01512, EC 2.7.2.3). Catalysed by phosphoglycerate kinase: pgk (C1M53_14605).
(8) 3-Phospho-D-glycerate <=> 2-Phospho-D-glycerate. 2-Phospho-D-glycerate <=> 3-Phospho-D-glycerate (R01518, EC 5.4.2.11). Catalysed by 2,3-bisphosphoglycerate-dependent phosphoglycerate mutase: C1M53_10490; 2,3-bisphosphoglycerate-dependent phosphoglycerate mutase: C1M53_15335.
(9) 2-Phospho-D-glycerate <=> Phosphoenolpyruvate. 2-Phospho-D-glycerate <=> Phosphoenolpyruvate + H2O (R00658, EC 4.2.1.11). Catalysed by enolase 1/2/3: C1M53_27180.
(10) Phosphoenolpyruvate => Pyruvate. ATP + Pyruvate <=> ADP + Phosphoenolpyruvate (R00200, EC 2.7.1.40). Catalysed by pyruvate kinase: pyk (C1M53_14420).

Reaction sequence 3 (genes listed for only part of it)
(1) Acetyl-CoA + Oxaloacetate <=> Citrate. Citrate + CoA <=> Acetyl-CoA + H2O + Oxaloacetate (R00351, EC 2.3.3.1). Catalysed by citrate synthase: C1M53_08540, C1M53_08545, gltA (C1M53_27050).
(2) Citrate => cis-Aconitate. Citrate <=> cis-Aconitate + H2O (R01325, EC 4.2.1.3). Catalysed by aconitate hydratase A / 2-methylisocitrate dehydratase: acnA (C1M53_12075).
(3) cis-Aconitate => Isocitrate. Isocitrate <=> cis-Aconitate + H2O (R01900, EC 4.2.1.3). Catalysed by aconitate hydratase A / 2-methylisocitrate dehydratase: acnA.
(4) Isocitrate => Glyoxylate. Isocitrate <=> Succinate + Glyoxylate (R00479, EC 4.1.3.1). Catalysed by isocitrate/methylisocitrate lyase: C1M53_05280.
(5) Acetyl-CoA + Glyoxylate => (S)-Malate. (S)-Malate + CoA <=> Acetyl-CoA + H2O + Glyoxylate (R00472, EC 2.3.3.9). Catalysed by malate synthase: C1M53_02120. Alternatively: L-Malyl-CoA <=> Acetyl-CoA + Glyoxylate (R00473, EC 4.1.3.24). Catalysed by malyl-CoA/(S)-citramalyl-CoA lyase: C1M53_18670. Then: L-Malyl-CoA + H2O <=> (S)-Malate + CoA (R10612). No gene is listed for this reaction.
(6) (S)-Malate <=> Oxaloacetate. (S)-Malate + NAD+ <=> Oxaloacetate + NADH + H+ (R00342, EC 1.1.1.37). Catalysed by malate dehydrogenase: mdh (C1M53_12010).

Reaction sequence 4
(1) beta-D-Glucose 6-phosphate => D-Glucono-1,5-lactone 6-phosphate. Reaction R02736 (zwf), as in step 1 of reaction sequence 1.
(2) D-Glucono-1,5-lactone 6-phosphate => 6-Phospho-D-gluconate. Reaction R02035 (pgl), as in step 2 of reaction sequence 1.
(3) 6-Phospho-D-gluconate => 2-Dehydro-3-deoxy-6-phospho-D-gluconate. 6-Phospho-D-gluconate <=> 2-Dehydro-3-deoxy-6-phospho-D-gluconate + H2O (R02036, EC 4.2.1.12). Catalysed by phosphogluconate dehydratase: C1M53_05350.
(4) 2-Dehydro-3-deoxy-6-phospho-D-gluconate <=> D-Glyceraldehyde 3-phosphate + Pyruvate (R05605, EC 4.1.2.14). Catalysed by 2-dehydro-3-deoxyphosphogluconate aldolase / (4S)-4-hydroxy-2-oxoglutarate aldolase: C1M53_18060.

Reaction sequence 5
(1) Glycine + Lipoylprotein <=> [Protein]-S8-aminomethyldihydrolipoyllysine + CO2 (R03425, EC 1.4.4.2). Catalysed by glycine cleavage system P protein (glycine dehydrogenase): gcvP (C1M53_25110).
(2) [Protein]-S8-aminomethyldihydrolipoyllysine + Tetrahydrofolate <=> Dihydrolipoylprotein + 5,10-Methylenetetrahydrofolate + Ammonia (R04125, EC 2.1.2.10). Catalysed by glycine cleavage system T protein (aminomethyltransferase): C1M53_18710, C1M53_18780, C1M53_25120.
(3) Dihydrolipoylprotein => Lipoylprotein. Dihydrolipoylprotein + NAD+ <=> Lipoylprotein + NADH + H+ (R03815, EC 1.8.1.4). Catalysed by dihydrolipoyl dehydrogenase: lpdA (C1M53_11685), C1M53_11955, lpdA (C1M53_27215).
(4) From the substrate of step 2: Glycine + Tetrahydrofolate => Ammonia + 5,10-Methylenetetrahydrofolate. Glycine + Tetrahydrofolate + NAD+ <=> 5,10-Methylenetetrahydrofolate + Ammonia + CO2 + NADH + H+ (R01221, EC 1.4.1.27). Catalysed by glycine cleavage system P protein (glycine dehydrogenase): gcvP; dihydrolipoyl dehydrogenase: lpdA, C1M53_11955; glycine cleavage system T protein (aminomethyltransferase): C1M53_18710, C1M53_18780, C1M53_25120; glycine cleavage system H protein: gcvH (C1M53_25115).

Reaction sequence 6
(1) 3-Phospho-D-glycerate => 3-Phosphonooxypyruvate. 3-Phospho-D-glycerate + NAD+ <=> 3-Phosphonooxypyruvate + NADH + H+ (R01513, EC 1.1.1.95). Catalysed by D-3-phosphoglycerate dehydrogenase / 2-oxoglutarate reductase: C1M53_13470, C1M53_17405.
(2) 3-Phosphonooxypyruvate => O-Phospho-L-serine. O-Phospho-L-serine + 2-Oxoglutarate <=> 3-Phosphonooxypyruvate + L-Glutamate (R04173, EC 2.6.1.52). Catalysed by phosphoserine aminotransferase: C1M53_13475.
(3) O-Phospho-L-serine => L-Serine. O-Phospho-L-serine + H2O <=> L-Serine + Orthophosphate (R00582, EC 3.1.3.3). Catalysed by phosphoserine phosphatase: serB (C1M53_22925).

Reaction sequence 7
(1) Oxaloacetate + Acetyl-CoA <=> Citrate. Reaction R00351 (C1M53_08540, C1M53_08545, gltA), as in step 1 of reaction sequence 3.
(2) Citrate => Isocitrate. Reaction R01325 (acnA), as in step 2 of reaction sequence 3. Then: Reaction R01900 (acnA), as in step 3 of reaction sequence 3. Alternatively: Citrate <=> Isocitrate (R01324, EC 4.2.1.3). Catalysed by aconitate hydratase A / 2-methylisocitrate dehydratase: acnA.
(3) Isocitrate => 2-Oxoglutarate. Isocitrate + NADP+ <=> Oxalosuccinate + NADPH + H+ (R01899, EC 1.1.1.42). Catalysed by isocitrate dehydrogenase: C1M53_31130. Then: Oxalosuccinate <=> 2-Oxoglutarate + CO2 (R00268, EC 1.1.1.42). Catalysed by isocitrate dehydrogenase: C1M53_31130. Alternatively: Isocitrate + NADP+ <=> 2-Oxoglutarate + CO2 + NADPH + H+ (R00267, EC 1.1.1.42). Catalysed by isocitrate dehydrogenase: C1M53_31130.

Reaction sequence 8
(1) Propanoyl-CoA => (S)-Methylmalonyl-CoA. ATP + Propanoyl-CoA + HCO3- <=> ADP + Orthophosphate + (S)-Methylmalonyl-CoA (R01859, EC 6.4.1.3). Catalysed by propionyl-CoA carboxylase alpha subunit: C1M53_25925; propionyl-CoA carboxylase beta subunit: C1M53_28270.
(2) (S)-Methylmalonyl-CoA => (R)-Methylmalonyl-CoA. (R)-Methylmalonyl-CoA <=> (S)-Methylmalonyl-CoA (R02765, EC 5.1.99.1). Catalysed by methylmalonyl-CoA/ethylmalonyl-CoA epimerase: mce (C1M53_23995).
(3) (R)-Methylmalonyl-CoA <=> Succinyl-CoA (R00833, EC 5.4.99.2). Catalysed by methylmalonyl-CoA mutase: C1M53_00940, C1M53_00945.

Reaction sequence 9
(1) L-Serine => O-Acetyl-L-serine. L-Serine + Acetyl-CoA <=> O-Acetyl-L-serine + CoA (R00586, EC 2.3.1.30). Catalysed by serine O-acetyltransferase: cysE (C1M53_30300).
(2) O-Acetyl-L-serine + Hydrogen sulfide => L-Cysteine. O-Acetyl-L-serine + Hydrogen sulfide <=> L-Cysteine + Acetate (R00897, EC 2.5.1.47). Catalysed by cysteine synthase: cysK (C1M53_02355), C1M53_25865.

Reaction sequence 10
(1) Acetyl-CoA <=> Acetyl phosphate. Acetyl-CoA + Orthophosphate <=> CoA + Acetyl phosphate (R00230, EC 2.3.1.8). Catalysed by phosphate acetyltransferase: pta (C1M53_06710).
(2) Acetyl phosphate <=> Acetate. ATP + Acetate <=> ADP + Acetyl phosphate (R00315, EC 2.7.2.1). Catalysed by acetate kinase: C1M53_16080.

Reaction sequence 11
(1) (S)-Malate <=> Pyruvate + CO2. (S)-Malate + NADP+ <=> Pyruvate + CO2 + NADPH + H+ (R00216, EC 1.1.1.40). Catalysed by malate dehydrogenase (oxaloacetate-decarboxylating)(NADP+): C1M53_11455, C1M53_28480.
(2) Pyruvate => Phosphoenolpyruvate. ATP + Pyruvate + Orthophosphate <=> AMP + Phosphoenolpyruvate + Diphosphate (R00206, EC 2.7.9.1). Catalysed by pyruvate, orthophosphate dikinase: C1M53_01300.

Reaction sequence 12 (genes listed for only part of it)
(1) Glycine => L-Serine. 5,10-Methylenetetrahydrofolate + Glycine + H2O <=> Tetrahydrofolate + L-Serine (R00945, EC 2.1.2.1). Catalysed by glycine hydroxymethyltransferase: glyA (C1M53_18825), glyA (C1M53_24940).
(2) L-Serine => Hydroxypyruvate. L-Serine + Glyoxylate <=> Hydroxypyruvate + Glycine (R00588, EC 2.6.1.45). Catalysed by alanine-glyoxylate transaminase / serine-glyoxylate transaminase / serine-pyruvate transaminase: C1M53_18665.
(3) Hydroxypyruvate => D-Glycerate. Reaction R01388. No gene is listed for this step.
(4) D-Glycerate => 2-Phospho-D-glycerate. D-Glycerate + ATP <=> 2-Phospho-D-glycerate + ADP (R08572, EC 2.7.1.165). Catalysed by glycerate 2-kinase: C1M53_02865.
(5) 2-Phospho-D-glycerate <=> Phosphoenolpyruvate. Reaction R00658 (C1M53_27180), as in step 9 of reaction sequence 2.
(6) Phosphoenolpyruvate => Oxaloacetate. Orthophosphate + Oxaloacetate <=> H2O + Phosphoenolpyruvate + CO2 (R00345, EC 4.1.1.31). Catalysed by phosphoenolpyruvate carboxylase: C1M53_18830.
(7) Oxaloacetate <=> (S)-Malate. Reaction R00342 (mdh), as in step 6 of reaction sequence 3.
(8) (S)-Malate => L-Malyl-CoA. ATP + (S)-Malate + CoA <=> ADP + Orthophosphate + L-Malyl-CoA (R01256, EC 6.2.1.9). Catalysed by malate-CoA ligase subunit alpha: C1M53_18680; malate-CoA ligase subunit beta: C1M53_18675.
(9) L-Malyl-CoA <=> Glyoxylate. Reaction R00473 (C1M53_18670), as in step 5 of reaction sequence 3.
(10) Glyoxylate => Glycine. Reaction R00588 (C1M53_18665), as in step 2 of reaction sequence 12.

Reaction sequence 13 (genes listed for only part of it)
(1) Acetyl-CoA <=> Acetoacetyl-CoA. 2 Acetyl-CoA <=> CoA + Acetoacetyl-CoA (R00238, EC 2.3.1.9). Catalysed by acetyl-CoA C-acetyltransferase: C1M53_00970, C1M53_06055, C1M53_13760, C1M53_21125.
(2) Acetoacetyl-CoA <=> (R)-3-Hydroxybutanoyl-CoA. (R)-3-Hydroxybutanoyl-CoA + NADP+ <=> Acetoacetyl-CoA + NADPH + H+ (R01977, EC 1.1.1.36). Catalysed by acetoacetyl-CoA reductase: C1M53_13765.
(3) (R)-3-Hydroxybutanoyl-CoA <=> Crotonoyl-CoA. Reaction R03027. No gene is listed for this step.
(4) Crotonoyl-CoA => (2S)-Ethylmalonyl-CoA. Reaction R09291. No gene is listed for this step.
(5) (2S)-Ethylmalonyl-CoA <=> (2R)-Ethylmalonyl-CoA (R09979, EC 5.1.99.1). Catalysed by methylmalonyl-CoA/ethylmalonyl-CoA epimerase: mce.
(6) (2R)-Ethylmalonyl-CoA => (2S)-Methylsuccinyl-CoA. Reaction R09292. No gene is listed for this step.
(7) (2S)-Methylsuccinyl-CoA => 2-Methylfumaryl-CoA. Reaction R09293. No gene is listed for this step.
(8) 2-Methylfumaryl-CoA <=> L-erythro-3-Methylmalyl-CoA. Reaction R05076. No gene is listed for this step.
(9) L-erythro-3-Methylmalyl-CoA <=> Propanoyl-CoA + Glyoxylate. Propanoyl-CoA + Glyoxylate <=> L-erythro-3-Methylmalyl-CoA (R00934, EC 4.1.3.24). Catalysed by malyl-CoA/(S)-citramalyl-CoA lyase: C1M53_18670.
(10) Glyoxylate <=> L-Malyl-CoA. Reaction R00473 (C1M53_18670), as in step 5 of reaction sequence 3.
(11) L-Malyl-CoA => (S)-Malate. Reaction R10612. No gene is listed for this step.
(12) From the product of step 9: Propanoyl-CoA => (S)-Methylmalonyl-CoA. Reaction R01859 (C1M53_25925, C1M53_28270), as in step 1 of reaction sequence 8.
(13) (S)-Methylmalonyl-CoA => (R)-Methylmalonyl-CoA. Reaction R02765 (mce), as in step 2 of reaction sequence 8.
(14) (R)-Methylmalonyl-CoA => Succinyl-CoA. Reaction R00833 (C1M53_00940, C1M53_00945), as in step 3 of reaction sequence 8.

Reaction sequence 14
(1) Acetyl-CoA + Oxaloacetate <=> Citrate. Reaction R00351 (C1M53_08540, C1M53_08545, gltA), as in step 1 of reaction sequence 3.
(2) Citrate => Isocitrate. Reaction R01325 (acnA), as in step 2 of reaction sequence 3. Then: Reaction R01900 (acnA), as in step 3 of reaction sequence 3. Alternatively: Reaction R01324 (acnA), as in step 2 of reaction sequence 7.
(3) Isocitrate => 2-Oxoglutarate. Reaction R01899 (C1M53_31130), as in step 3 of reaction sequence 7. Then: Reaction R00268 (C1M53_31130), as in step 3 of reaction sequence 7. Alternatively: Reaction R00267 (C1M53_31130), as in step 3 of reaction sequence 7.
(4) 2-Oxoglutarate + Enzyme N6-(lipoyl)lysine => [Dihydrolipoyllysine-residue succinyltransferase] S-succinyldihydrolipoyllysine. 2-Oxoglutarate + Thiamin diphosphate <=> 3-Carboxy-1-hydroxypropyl-ThPP + CO2 (R00621, EC 1.2.4.2). Catalysed by 2-oxoglutarate dehydrogenase E1 component: sucA (C1M53_11990). Then: 3-Carboxy-1-hydroxypropyl-ThPP + Enzyme N6-(lipoyl)lysine <=> [Dihydrolipoyllysine-residue succinyltransferase] S-succinyldihydrolipoyllysine + Thiamin diphosphate (R03316, EC 1.2.4.2). Catalysed by 2-oxoglutarate dehydrogenase E1 component: sucA. Alternatively: 2-Oxoglutarate + Enzyme N6-(lipoyl)lysine <=> [Dihydrolipoyllysine-residue succinyltransferase] S-succinyldihydrolipoyllysine + CO2 (R01700, EC 1.2.4.2). Catalysed by 2-oxoglutarate dehydrogenase E1 component: sucA.
(5) [Dihydrolipoyllysine-residue succinyltransferase] S-succinyldihydrolipoyllysine => Succinyl-CoA + Enzyme N6-(dihydrolipoyl)lysine. Succinyl-CoA + Enzyme N6-(dihydrolipoyl)lysine <=> CoA + [Dihydrolipoyllysine-residue succinyltransferase] S-succinyldihydrolipoyllysine (R02570, EC 2.3.1.61). Catalysed by 2-oxoglutarate dehydrogenase E2 component (dihydrolipoamide succinyltransferase): C1M53_11985.
(6) Enzyme N6-(dihydrolipoyl)lysine => Enzyme N6-(lipoyl)lysine. Enzyme N6-(dihydrolipoyl)lysine + NAD+ <=> Enzyme N6-(lipoyl)lysine + NADH + H+ (R07618, EC 1.8.1.4). Catalysed by dihydrolipoyl dehydrogenase: lpdA, C1M53_11955.
(7) Succinyl-CoA <=> Succinate. ATP + Succinate + CoA <=> ADP + Orthophosphate + Succinyl-CoA (R00405, EC 6.2.1.5). Catalysed by succinyl-CoA synthetase alpha subunit: C1M53_11995; succinyl-CoA synthetase beta subunit: C1M53_12005.
(8) Succinate <=> Fumarate. Quinone + Succinate <=> Hydroquinone + Fumarate (R02164, EC 1.3.5.1). Catalysed by succinate dehydrogenase flavoprotein subunit: C1M53_12295; succinate dehydrogenase iron-sulfur subunit: C1M53_12305; succinate dehydrogenase membrane anchor subunit: sdhD (C1M53_12290).
(9) Fumarate <=> (S)-Malate. (S)-Malate <=> Fumarate + H2O (R01082, EC 4.2.1.2). Catalysed by fumarate hydratase, class II: fumC (C1M53_25465).
(10) (S)-Malate <=> Oxaloacetate. Reaction R00342 (mdh), as in step 6 of reaction sequence 3.

Further reactions
- Acetyl-CoA => Malonyl-CoA. ATP + Acetyl-CoA + HCO3- <=> ADP + Orthophosphate + Malonyl-CoA (R00742, EC 6.4.1.2). Catalysed by acetyl-CoA carboxylase, biotin carboxylase subunit: C1M53_05045, accC (C1M53_30195); acetyl-CoA carboxylase carboxyl transferase subunit beta: C1M53_09955; acetyl-CoA carboxylase biotin carboxyl carrier protein: C1M53_05050, C1M53_30190.
- 3-Hydroxypropionyl-CoA => Propenoyl-CoA. 3-Hydroxypropionyl-CoA <=> Propenoyl-CoA + H2O (R03045, EC 4.2.1.17). Catalysed by 3-hydroxyacyl-CoA dehydrogenase / enoyl-CoA hydratase / 3-hydroxybutyryl-CoA epimerase: C1M53_06050.
- 3-Methylfumaryl-CoA => (3S)-Citramalyl-CoA. 3-Methylfumaryl-CoA + H2O <=> (3S)-Citramalyl-CoA (R09282, EC 4.2.1.153). Catalysed by 3-methylfumaryl-CoA hydratase: C1M53_21180.
- (3S)-Citramalyl-CoA <=> Acetyl-CoA + Pyruvate (R00237, EC 4.1.3.25). Catalysed by malyl-CoA/(S)-citramalyl-CoA lyase: C1M53_18670.
- Crotonoyl-CoA <=> (S)-3-Hydroxybutanoyl-CoA. (S)-3-Hydroxybutanoyl-CoA <=> Crotonoyl-CoA + H2O (R03026, EC 4.2.1.17). Catalysed by 3-hydroxyacyl-CoA dehydrogenase / enoyl-CoA hydratase / 3-hydroxybutyryl-CoA epimerase: C1M53_06050.
- (S)-3-Hydroxybutanoyl-CoA <=> Acetoacetyl-CoA. (S)-3-Hydroxybutanoyl-CoA + NAD+ <=> Acetoacetyl-CoA + NADH + H+ (R01975, EC 1.1.1.35). Catalysed by 3-hydroxyacyl-CoA dehydrogenase / enoyl-CoA hydratase / 3-hydroxybutyryl-CoA epimerase: C1M53_06050; 3-hydroxyacyl-CoA dehydrogenase: C1M53_12475.
- D-Erythrose 4-phosphate + Glycerone phosphate => Sedoheptulose 1,7-bisphosphate. Sedoheptulose 1,7-bisphosphate <=> Glycerone phosphate + D-Erythrose 4-phosphate (R01829, EC 4.1.2.13). Catalysed by fructose-bisphosphate aldolase, class I: C1M53_14595.
- Glyoxylate + L-Glutamate => 2-Oxoglutarate + Glycine. Glycine + 2-Oxoglutarate <=> Glyoxylate + L-Glutamate (R00372, EC 2.6.1.44). Catalysed by alanine-glyoxylate transaminase / serine-glyoxylate transaminase / serine-pyruvate transaminase: C1M53_18665.
- Glyoxylate => Glycine. L-Alanine + Glyoxylate <=> Pyruvate + Glycine (R00369, EC 2.6.1.44). Catalysed by alanine-glyoxylate transaminase / serine-glyoxylate transaminase / serine-pyruvate transaminase: C1M53_18665.
- Acetate => Acetyl-CoA. ATP + Acetate + CoA <=> AMP + Diphosphate + Acetyl-CoA (R00235, EC 6.2.1.1). Catalysed by acetyl-CoA synthetase: acs (C1M53_12690), C1M53_16580.
- Formate + Tetrahydrofolate => 10-Formyltetrahydrofolate. Tetrahydrofolate + Formate + ATP <=> ADP + Orthophosphate + 10-Formyltetrahydrofolate (R00943, EC 6.3.4.3). Catalysed by formate--tetrahydrofolate ligase: C1M53_18765, C1M53_19830.
- 10-Formyltetrahydrofolate => 5,10-Methenyltetrahydrofolate. 5,10-Methenyltetrahydrofolate + H2O <=> 10-Formyltetrahydrofolate + H+ (R01655, EC 3.5.4.9). Catalysed by methylenetetrahydrofolate dehydrogenase (NADP+) / methenyltetrahydrofolate cyclohydrolase: C1M53_04835, C1M53_05380, C1M53_18770.
- 5,10-Methenyltetrahydrofolate => 5,10-Methylenetetrahydrofolate. 5,10-Methylenetetrahydrofolate + NADP+ <=> 5,10-Methenyltetrahydrofolate + NADPH (R01220, EC 1.5.1.5). Catalysed by methylenetetrahydrofolate dehydrogenase (NADP+) / methenyltetrahydrofolate cyclohydrolase: C1M53_04835, C1M53_05380, C1M53_18770.
- 5,10-Methylenetetrahydrofolate => 5-Methyltetrahydrofolate. 5-Methyltetrahydrofolate + NAD+ <=> 5,10-Methylenetetrahydrofolate + NADH + H+ (R07168, EC 1.5.1.54). Catalysed by methylenetetrahydrofolate reductase (NADH): metF (C1M53_22300), C1M53_24360.
- 3-Oxopropanoate => Acetyl-CoA. 3-Oxopropanoate + CoA + NAD+ <=> Acetyl-CoA + CO2 + NADH + H+ (R00705, EC 1.2.1.18, 1.2.1.27). Catalysed by malonate-semialdehyde dehydrogenase (acetylating) / methylmalonate-semialdehyde dehydrogenase: mmsA (C1M53_13190).
- 3-Oxopropanoate => Acetyl-CoA. 3-Oxopropanoate + CoA + NADP+ <=> Acetyl-CoA + CO2 + NADPH + H+ (R00706, EC 1.2.1.18). Catalysed by malonate-semialdehyde dehydrogenase (acetylating) / methylmalonate-semialdehyde dehydrogenase: mmsA.
- Trimethylamine => 2-(Methylthio)ethanesulfonate. Trimethylamine + Coenzyme M <=> 2-(Methylthio)ethanesulfonate + Dimethylamine (R09124, EC 2.1.1.250). Catalysed by trimethylamine---corrinoid protein Co-methyltransferase: C1M53_07345, C1M53_09220, C1M53_13025, C1M53_21980, C1M53_24405, C1M53_24485.
- 2-Dehydro-3-deoxy-D-gluconate => 2-Dehydro-3-deoxy-6-phospho-D-gluconate. ATP + 2-Dehydro-3-deoxy-D-gluconate <=> ADP + 2-Dehydro-3-deoxy-6-phospho-D-gluconate (R01541, EC 2.7.1.45). Catalysed by 2-dehydro-3-deoxygluconokinase: C1M53_24665.
- Oxaloacetate => Phosphoenolpyruvate. ATP + Oxaloacetate <=> ADP + Phosphoenolpyruvate + CO2 (R00341, EC 4.1.1.49). Catalysed by phosphoenolpyruvate carboxykinase (ATP): C1M53_10035.
- D-Ribose 5-phosphate <=> 5-Phospho-alpha-D-ribose 1-diphosphate. ATP + D-Ribose 5-phosphate <=> AMP + 5-Phospho-alpha-D-ribose 1-diphosphate (R01049, EC 2.7.6.1). Catalysed by ribose-phosphate pyrophosphokinase: C1M53_20115.
- (Z)-But-2-ene-1,2,3-tricarboxylate <=> (2S,3R)-3-Hydroxybutane-1,2,3-tricarboxylate. (2S,3R)-3-Hydroxybutane-1,2,3-tricarboxylate <=> (Z)-But-2-ene-1,2,3-tricarboxylate + H2O (R04425, EC 4.2.1.99). Catalysed by aconitate hydratase A / 2-methylisocitrate dehydratase: acnA.
- Pyruvate => Acetyl-CoA. Pyruvate + CoA + NAD+ <=> Acetyl-CoA + CO2 + NADH + H+ (R00209, EC 1.2.1.104). Catalysed by pyruvate dehydrogenase E1 component subunit alpha: pdhA (C1M53_27195); pyruvate dehydrogenase E1 component subunit beta: C1M53_27200; dihydrolipoyl dehydrogenase: lpdA, C1M53_11955; pyruvate dehydrogenase E2 component (dihydrolipoyllysine-residue acetyltransferase): C1M53_03720, C1M53_27205.
- (S)-3-Hydroxybutanoyl-CoA <=> Acetoacetyl-CoA. (S)-3-Hydroxybutanoyl-CoA + NADP+ <=> Acetoacetyl-CoA + NADPH + H+ (R01976, EC 1.1.1.157). Catalysed by 3-hydroxybutyryl-CoA dehydrogenase: C1M53_14925.
- 2-Oxoglutarate => Succinyl-CoA. 2-Oxoglutarate + CoA + NAD+ <=> Succinyl-CoA + CO2 + NADH + H+ (R08549, EC 1.2.1.105). Catalysed by 2-oxoglutarate dehydrogenase E1 component: sucA; dihydrolipoyl dehydrogenase: lpdA, C1M53_11955; 2-oxoglutarate dehydrogenase E2 component (dihydrolipoamide succinyltransferase): C1M53_11985.
- alpha-D-Glucose 6-phosphate <=> beta-D-Fructose 6-phosphate (R02740, EC 5.3.1.9). Catalysed by glucose-6-phosphate isomerase: C1M53_09200.
- L-Serine => Ammonia + Pyruvate. L-Serine <=> Pyruvate + Ammonia (R00220, EC 4.3.1.17, 4.3.1.19). Catalysed by L-serine dehydratase: C1M53_26850; threonine dehydratase: C1M53_02285, eutB (C1M53_04405), C1M53_14310, C1M53_29770, C1M53_30350.
- Ammonia => Carbamoyl phosphate. ATP + Ammonia + HCO3- <=> ADP + Carbamoyl phosphate + H2O (R00150, EC 2.7.2.2). Catalysed by carbamate kinase: arcC (C1M53_16195).
- Formate => CO2. Formate + NAD+ <=> H+ + CO2 + NADH (R00519, EC 1.17.1.9). Catalysed by formate dehydrogenase major subunit: C1M53_09355; formate dehydrogenase iron-sulfur subunit: C1M53_09350; formate dehydrogenase subunit delta: C1M53_09365; formate dehydrogenase subunit gamma: C1M53_09345.
- Dimethylamine => Methylamine. Dimethylamine + H2O + Electron-transferring flavoprotein <=> Methylamine + Formaldehyde + Reduced electron-transferring flavoprotein (R01588, EC 1.5.8.1). Catalysed by dimethylamine/trimethylamine dehydrogenase: C1M53_02585.
- Trimethylamine => Dimethylamine. Trimethylamine + H2O + Electron-transferring flavoprotein <=> Dimethylamine + Formaldehyde + Reduced electron-transferring flavoprotein (R02511, EC 1.5.8.2). Catalysed by dimethylamine/trimethylamine dehydrogenase: C1M53_02585.
- D-Gluconic acid => 6-Phospho-D-gluconate. ATP + D-Gluconic acid <=> ADP + 6-Phospho-D-gluconate (R01737, EC 2.7.1.12). Catalysed by gluconokinase: C1M53_22035.
- Formaldehyde => Formate. S-Formylglutathione + H2O <=> Formate + Glutathione (R00527, EC 3.1.2.12). Catalysed by S-formylglutathione hydrolase: fghA (C1M53_18875).
- Formaldehyde => Formate. Formaldehyde + NAD+ + H2O <=> Formate + NADH + H+ (R00604, EC 1.2.1.46). Catalysed by glutathione-independent formaldehyde dehydrogenase: fdhA (C1M53_23315).
- Formaldehyde => Formate. S-(Hydroxymethyl)glutathione + NAD+ <=> S-Formylglutathione + NADH + H+ (R06983, EC 1.1.1.284). Catalysed by S-(hydroxymethyl)glutathione dehydrogenase / alcohol dehydrogenase: C1M53_18870.
- Formamide => Formate + Ammonia. Formamide + H2O <=> Formate + Ammonia (R00524, EC 3.5.1.49). Catalysed by formamidase: C1M53_28350.

Name of this pathway: Carbon metabolism - Mesorhizobium sp. Pch-S
KEGG pathway mesp01200
Class: Pathway map

Carbon metabolism is the most basic aspect of life. This map presents an overall view of central carbon metabolism, where the number of carbons is shown for each compound denoted by a circle, excluding a cofactor (CoA, CoM, THF, or THMPT) that is replaced by an asterisk. The map contains carbon utilization pathways of glycolysis (map00010), pentose phosphate pathway (map00030), and citrate cycle (map00020), and six known carbon fixation pathways (map00710 and map00720) as well as some pathways of methane metabolism (map00680). The six carbon fixation pathways are: (1) reductive pentose phosphate cycle (Calvin cycle) in plants and cyanobacteria that perform oxygenic photosynthesis, (2) reductive citrate cycle in photosynthetic green sulfur bacteria and some chemolithoautotrophs, (3) 3-hydroxypropionate bi-cycle in photosynthetic green nonsulfur bacteria, two variants of 4-hydroxybutyrate pathways in Crenarchaeota called (4) hydroxypropionate-hydroxybutyrate cycle and (5) dicarboxylate-hydroxybutyrate cycle, and (6) reductive acetyl-CoA pathway in methanogenic bacteria.

Modules complete in this genome
- Serine biosynthesis, glycerate-3P => serine (M00020)
- Cysteine biosynthesis, serine => cysteine (M00021)
- Citrate cycle, first carbon oxidation, oxaloacetate => 2-oxoglutarate (M00010)
- Glyoxylate cycle (M00012)
- Glycolysis, core module involving three-carbon compounds (M00002)
- Pentose phosphate pathway (Pentose phosphate cycle) (M00004)
- PRPP biosynthesis, ribose-5P => PRPP (M00005)
- Pentose phosphate pathway, oxidative phase, glucose-6P => ribulose-5P (M00006)
- Glycolysis (Embden-Meyerhof pathway), glucose => pyruvate (M00001)
- Pentose phosphate pathway, non-oxidative phase, fructose-6P => ribose-5P (M00007)
- Entner-Doudoroff pathway, glucose-6P => glyceraldehyde-3P + pyruvate (M00008)
- Propanoyl-CoA metabolism, propanoyl-CoA => succinyl-CoA (M00741)
- Glycine cleavage system (M00621)
- Phosphate acetyltransferase-acetate kinase pathway, acetyl-CoA => acetate (M00579)
- CAM (Crassulacean acid metabolism), dark (M00168)
- Pyruvate oxidation, pyruvate => acetyl-CoA (M00307)
- CAM (Crassulacean acid metabolism), light (M00169)
